Path2Models BMID000000141206: Ubiquinone and other terpenoid-quinone biosynthesis
Organism: Bacillus subtilis subsp. spizizenii (strain ATCC 23059 / NRRL B-14472 / W23)
15 reactions and 13 genes.
The model assigns no subsystems; reactions are grouped by the KEGG pathway of their KEGG reaction, so a group may be only a fragment of its pathway. Arrows are two-way because the pipeline did not curate directions.

- H2O + 1,4-dihydroxy-2-naphthoyl-CoA(4-) <-> H(+) + 4-(2'-carboxyphenyl)-4-oxobutyryl-CoA in the intracellular. 4-(2-carboxyphenyl)-4-oxobutanoyl-CoA dehydratase (cyclizing) (EC 4.1.3.36), encoded by BSUW23_14950.
- diphosphate(3-) + AMP + 4-(2'-carboxyphenyl)-4-oxobutyryl-CoA <-> CoA + 2-succinatobenzoate + ATP in the intracellular. O-Succinylbenzoate:CoA ligase (AMP-forming) (EC 6.2.1.26), encoded by BSUW23_14945.
- 2-succinatobenzoate + H2O <-> (1R,6R)-2-(3-carboxylatopropanoyl)-6-hydroxycyclohexa-2,4-diene-1-carboxylate in the intracellular. (1R,6R)-6-hydroxy-2-succinylcyclohexa-2,4-diene-1-carboxylate hydrolyase (2-succinylbenzoate-forming) (EC 4.2.1.113), encoded by BSUW23_14940.
- (1R,6R)-2-(3-carboxylatopropanoyl)-6-hydroxycyclohexa-2,4-diene-1-carboxylate + pyruvate <-> 2-succinyl-5-enolpyruvyl-6-hydroxy-3-cyclohexene-1-carboxylate in the intracellular. 2-succinyl-6-hydroxy-2,4-cyclohexadiene-1-carboxylate synthase (EC 4.2.99.20), encoded by BSUW23_14955.
- H(+) + 2-oxoglutarate + isochorismate(2-) <-> CO(2) + 2-succinyl-5-enolpyruvyl-6-hydroxy-3-cyclohexene-1-carboxylate in the intracellular. 2-succinyl-5-enolpyruvyl-6-hydroxy-3-cyclohexene-1-carboxylate synthase (EC 2.2.1.9), encoded by BSUW23_14960.
- H(+) + 4-Hydroxy-3-polyprenylbenzoate <-> CO(2) + 2-Polyprenylphenol in the intracellular. 4-hydroxy-3-polyprenylbenzoate carboxy-lyase (EC 4.1.1.-), encoded by BSUW23_01870.
- H(+) + 4-hydroxy-3-octaprenylbenzoate <-> CO(2) + 2-octaprenylphenol in the intracellular. 3-octaprenyl-4-hydroxybenzoate carboxy-lyase (EC 4.1.1.-), encoded by BSUW23_01870.
- 1,4-dihydroxy-2-naphthoate + all-trans-Octaprenyl diphosphate <-> diphosphate(3-) + CO(2) + 2-Demethylmenaquinone in the intracellular. all-trans-polyprenyl diphosphate:1,4-dihydroxy-2-naphthoate polyprenyltransferase (EC 2.5.1.74), encoded by BSUW23_19075.
- H(+) + S-adenosyl-L-homocysteine + Menaquinone <-> S-adenosyl-L-methionine + 2-Demethylmenaquinone in the intracellular. S-adenosyl-L-methione:demethylmenaquinone methyltransferase (EC 2.1.1.163), encoded by BSUW23_11160.
- H(+) + Phylloquinone + S-adenosyl-L-homocysteine <-> S-adenosyl-L-methionine + demethylphylloquinone in the intracellular. R06859 (EC 2.1.1.163), encoded by BSUW23_11160.
- 1,4-dihydroxy-2-naphthoate + Phytyl diphosphate <-> diphosphate(3-) + CO(2) + demethylphylloquinone in the intracellular. R06858 (EC 2.5.1.-), encoded by BSUW23_19075.
- S-adenosyl-L-homocysteine + 2-Polyprenyl-3-methyl-6-methoxy-1,4-benzoquinone <-> S-adenosyl-L-methionine + 2-Polyprenyl-6-methoxy-1,4-benzoquinone in the intracellular. R08774 (EC 2.1.1.201), encoded by BSUW23_11160.
- H(+) + S-adenosyl-L-homocysteine + 2-Octaprenyl-3-methyl-6-methoxy-1,4-benzoquinone <-> S-adenosyl-L-methionine + 6-methoxy-2-octaprenyl-1,4-benzoquinone in the intracellular. methyltransferase (EC 2.1.1.163, 2.1.1.201), encoded by BSUW23_11160.
- chorismate(2-) <-> isochorismate(2-) in the intracellular. chorismate hydroxymutase (EC 5.4.4.2, 5.4.99.6), encoded by BSUW23_14965 or BSUW23_15555.
- 2-oxoglutarate + L-tyrosine zwitterion <-> 3-(4-hydroxyphenyl)pyruvate + L-glutamate in the intracellular. L-tyrosine:2-oxoglutarate aminotransferase (EC 2.6.1.1, 2.6.1.5, 2.6.1.57, 2.6.1.9), encoded by BSUW23_04840 or BSUW23_10970 or BSUW23_11095.